Lactobacillus fructivorans KCTC 3543 (Tjmoutinho/Lactobacillus): One carbon pool by folate
Organism: Fructilactobacillus fructivorans
8 reactions and 5 genes.
The model file names no subsystems; reactions are grouped by the subsystem or pathway that their identifiers have in BiGG, VMH, KEGG or MetaCyc, so a group may be only a fragment of its pathway.

reaction | equation | compartment | EC | gene rule | PMID
5,10-methylenetetrahydrofolate:NADP+ oxidoreductase | NADP + 5-10-Methylenetetrahydrofolate <-> NADPH + 5-10-Methenyltetrahydrofolate | cytosol | 1.5.1.5 | 941770_._3_._peg_._268 and 941770_._3_._peg_._268 | -
5,10-Methenyltetrahydrofolate 5-hydrolase(decyclizing) | H2O + 5-10-Methenyltetrahydrofolate <-> H+ + 10-Formyltetrahydrofolate | cytosol | 3.5.4.9 | 941770_._3_._peg_._217 or (941770_._3_._peg_._268 and 941770_._3_._peg_._268) | -
Formate:tetrahydrofolate ligase (ADP-forming) | ATP + Formate + Tetrahydrofolate <-> ADP + Phosphate + 10-Formyltetrahydrofolate | cytosol | 6.3.4.3 | 941770_._3_._peg_._217 | -
5-Formyltetrahydrofolate:L-glutamate N-formiminotransferase | L-Glutamate + 5-Formyltetrahydrofolate <-> H+ + Tetrahydrofolate + N-Formyl-L-glutamate | cytosol | 2.1.2.5 | 941770_._3_._peg_._258 | -
5,6,7,8-Tetrahydrofolate:NADP+ oxidoreductase | NADP + Tetrahydrofolate <-> NADPH + H+ + Dihydrofolate | cytosol | 1.5.1.3 | 941770_._3_._peg_._186 | -
Dihydrofolate:NADP+ oxidoreductase | NADP + Dihydrofolate <-> NADPH + H+ + Folate | cytosol | 1.5.1.3 | 941770_._3_._peg_._186 | -
5-Formyltetrahydrofolate cyclo-ligase (ADP-forming) | ATP + 5-Formyltetrahydrofolate -> ADP + Phosphate + 5-10-Methenyltetrahydrofolate | cytosol | 6.3.3.2 | 941770_._3_._peg_._283 | -
5-methyltetrahydrofolate:NADP+ oxidoreductase | NADPH + H+ + 5-10-Methylenetetrahydrofolate -> NADP + 5-Methyltetrahydrofolate | cytosol | 1.5.1.20 | - | -